One subsystem of Lactobacillus rhamnosus strain Lr073 (Tjmoutinho/Lactobacillus), a genome-scale metabolic model of Lacticaseibacillus rhamnosus: 6 reactions and 6 genes.
The model file names no subsystems; reactions are grouped by the subsystem or pathway that their identifiers have in BiGG, VMH, KEGG or MetaCyc, so a group may be only a fragment of its pathway.

1. 1D-myo-Inositol 1-phosphate phosphohydrolase, EC 3.1.3.25
   H2O + Inositol 1-phosphate → Phosphate + L-Inositol  (cytosol)
   Genes: 47715__SBML_DOT[SBML_DOT__peg_._900

2. ATP:1D-myo-inositol-1,3,4,6-tetrakisphosphate 5-phosphotransferase, EC 2.7.1.140
   ATP + Inositol 1,3,4,6-tetrakisphosphate ⇌ ADP + Inositol 1,3,4,5,6-pentakisphosphate  (cytosol)
   Genes: 47715__SBML_DOT[SBML_DOT__peg_._314 or 47715__SBML_DOT[SBML_DOT__peg_._3341

3. 1D-myo-Inositol 4-phosphate phosphohydrolase, EC 3.1.3.25
   H2O + Inositol 4-phosphate → Phosphate + L-Inositol  (cytosol)
   Genes: 47715__SBML_DOT[SBML_DOT__peg_._900

4. 2,4,6/3,5-Pentahydroxycyclohexanone hydro-lyase, EC 4.2.1.44
   2-Inosose → H2O + DKDI  (cytosol)
   Genes: 47715__SBML_DOT[SBML_DOT__peg_._207

5. 3D-(3,5/4)-Trihydroxycyclohexane-1,2-dione acylhydrolase (decyclizing), EC 3.7.1.-, 3.7.1.22
   H2O + DKDI → H+ + 5-Deoxy glucuronic acid  (cytosol)
   Genes: 47715__SBML_DOT[SBML_DOT__peg_._210

6. 5-Deoxy-glucuranate isomerase, EC 5.3.1.-
   5-Deoxy glucuronic acid ⇌ DKH  (cytosol)
   Genes: 47715__SBML_DOT[SBML_DOT__peg_._212

Subsystem: Inositol phosphate metabolism